MAG9 (Sahak212/metabolic_models): octanoyl-[acyl-carrier protein] biosynthesis (mitochondria, yeast)
Organism: an organism or community that the file does not name
38 reactions and 4 genes.

reaction | equation | compartment | EC | gene rule | PMID
(3R)-3-Hydroxybutanoyl-[acyl-carrier-protein] hydro-lyase | D-3-Hydroxyhexanoyl-[acp] <-> H2O + (2E)-Hexenoyl-[acp] | cytosol | 2.3.1.86 | contig_201_pilon_pilon_773542_772019 | -
Hexanoyl-[acyl-carrier protein]:oxoacyl- and enoyl-reducing and thioester-hydrolysing) | H+ + NADPH + (2E)-Hexenoyl-[acp] -> NADP + Hexanoyl-ACP | cytosol | 2.3.1.86, 2.3.1.85 | contig_201_pilon_pilon_773542_772019 | -
hexanoyl-[acyl-carrier protein]:malonyl-[acyl-carrier-protein] C-acyltransferase (decarboxylating) | H+ + Hexanoyl-ACP + Malonyl-acyl-carrierprotein- -> CO2 + 3-oxooctanoyl-acp + ACP | cytosol | 2.3.1.179, 2.3.1.41 | contig_201_pilon_pilon_773542_772019 or contig_201_pilon_pilon_737302_738534 or contig_201_pilon_pilon_733702_734673 | -
(3R)-3-Hydroxyoctanoyl-[acyl-carrier-protein]:NADP+ oxidoreductase | NADP + (R)-3-Hydroxyoctanoyl-[acyl-carrier protein] <-> H+ + NADPH + 3-oxooctanoyl-acp | cytosol | 2.3.1.86 | contig_201_pilon_pilon_773542_772019 or contig_201_pilon_pilon_736558_737271 | -
(3R)-3-Hydroxypalmitoyl-[acyl-carrier-protein] hydro-lyase | R-3-hydroxypalmitoyl-acyl-carrierprotein- <-> H2O + (2E)-Hexadecenoyl-[acp] | cytosol | 2.3.1.86 | contig_201_pilon_pilon_773542_772019 | -
(3R)-3-Hydroxybutanoyl-[acyl-carrier-protein] hydro-lyase | (R)-3-Hydroxyoctanoyl-[acyl-carrier protein] -> H2O + (2E)-Octenoyl-[acp] | cytosol | 2.3.1.86 | contig_201_pilon_pilon_773542_772019 | -
Octanoyl-[acyl-carrier protein]:malonyl-CoA C-acyltransferase(decarboxylating, oxoacyl- and enoyl-reducing and thioester-hydrolysing) | H+ + NADPH + (2E)-Octenoyl-[acp] -> NADP + Octanoyl-ACP | cytosol | 2.3.1.86, 2.3.1.85 | contig_201_pilon_pilon_773542_772019 | -
Octanoyl-[acyl-carrier protein]:malonyl-[acyl-carrier-protein] C-acyltransferase (decarboxylating) | H+ + Octanoyl-ACP + Malonyl-acyl-carrierprotein- -> CO2 + 3-oxodecanoyl-acp + ACP | cytosol | 2.3.1.179, 2.3.1.41 | contig_201_pilon_pilon_773542_772019 or contig_201_pilon_pilon_737302_738534 or contig_201_pilon_pilon_733702_734673 | -
(3R)-3-Hydroxydecanoyl-[acyl-carrier-protein]:NADP+ oxidoreductase | H+ + NADPH + 3-oxodecanoyl-acp -> NADP + (R)-3-Hydroxydecanoyl-[acyl-carrier protein] | cytosol | 2.3.1.86 | contig_201_pilon_pilon_773542_772019 or contig_201_pilon_pilon_736558_737271 | -
(3R)-3-Hydroxybutanoyl-[acyl-carrier-protein] hydro-lyase | (R)-3-Hydroxydecanoyl-[acyl-carrier protein] <-> H2O + (2E)-Decenoyl-[acp] | cytosol | 2.3.1.86 | contig_201_pilon_pilon_773542_772019 | -
(3R)-3-Hydroxypalmitoyl-[acyl-carrier-protein] hydro-lyase | HMA <-> H2O + (2E)-Tetradecenoyl-[acp] | cytosol | 2.3.1.86 | contig_201_pilon_pilon_773542_772019 | -
(3R)-3-Hydroxypalmitoyl-[acyl-carrier-protein]:NADP+ oxidoreductase | NADP + R-3-hydroxypalmitoyl-acyl-carrierprotein- <-> H+ + NADPH + 3-oxohexadecanoyl-acp | cytosol | 2.3.1.86 | contig_201_pilon_pilon_773542_772019 or contig_201_pilon_pilon_736558_737271 | -
(3R)-3-Hydroxyhexanoyl-[acyl-carrier-protein]:NADP+ oxidoreductase | NADP + D-3-Hydroxyhexanoyl-[acp] <-> H+ + NADPH + 3-Oxohexanoyl-[acp] | cytosol | 2.3.1.86 | contig_201_pilon_pilon_773542_772019 or contig_201_pilon_pilon_736558_737271 | -
(3R)-3-Hydroxybutanoyl-[acyl-carrier protein]:NADP+ oxidoreductase | NADP + (R)-3-Hydroxybutanoyl-[acyl-carrier protein] <-> H+ + NADPH + Acetoacetyl-ACP | cytosol | 2.3.1.86 | contig_201_pilon_pilon_773542_772019 or contig_201_pilon_pilon_736558_737271 | -
(3R)-3-Hydroxydodecanoyl-[acyl-carrier-protein]:NADP+ oxidoreductase | NADP + D-3-Hydroxydodecanoyl-[acp] <-> H+ + NADPH + 3-oxododecanoyl-acp | cytosol | 2.3.1.86 | contig_201_pilon_pilon_773542_772019 or contig_201_pilon_pilon_736558_737271 | -
(3R)-3-Hydroxytetradecanoyl-[acyl-carrier-protein]:NADP+ oxidoreductase | NADP + HMA <-> H+ + NADPH + 3-oxotetradecanoyl-acp | cytosol | 2.3.1.86 | contig_201_pilon_pilon_773542_772019 or contig_201_pilon_pilon_736558_737271 | -
Tetradecanoyl-[acyl-carrier protein]:malonyl-[acyl-carrier-protein] C-acyltransferase (decarboxylating) | H+ + Myristoyl-ACP + Malonyl-acyl-carrierprotein- -> CO2 + 3-oxohexadecanoyl-acp + ACP | cytosol | 2.3.1.179, 2.3.1.41 | contig_201_pilon_pilon_773542_772019 or contig_201_pilon_pilon_737302_738534 or contig_201_pilon_pilon_733702_734673 | -
butyryl-[acyl-carrier protein]:malonyl-[acyl-carrier-protein] C-acyltransferase (decarboxylating) | H+ + Butyryl-ACP + Malonyl-acyl-carrierprotein- -> CO2 + 3-Oxohexanoyl-[acp] + ACP | cytosol | 2.3.1.179, 2.3.1.41 | contig_201_pilon_pilon_773542_772019 or contig_201_pilon_pilon_737302_738534 or contig_201_pilon_pilon_733702_734673 | -
Decanoyl-[acyl-carrier protein]:malonyl-[acyl-carrier-protein] C-acyltransferase (decarboxylating) | H+ + Decanoyl-ACP + Malonyl-acyl-carrierprotein- -> CO2 + 3-oxododecanoyl-acp + ACP | cytosol | 2.3.1.179, 2.3.1.41 | contig_201_pilon_pilon_773542_772019 or contig_201_pilon_pilon_737302_738534 or contig_201_pilon_pilon_733702_734673 | -
Dodecanoyl-[acyl-carrier protein]: malonyl-CoA C-acyltransferase(decarboxylating, oxoacyl- and enoyl-reducing and thioester-hydrolysing) | H+ + NADPH + (2E)-Dodecenoyl-[acp] -> NADP + Dodecanoyl-ACP | cytosol | 2.3.1.86, 2.3.1.85 | contig_201_pilon_pilon_773542_772019 | -
dodecanoyl-[acyl-carrier-protein]:malonyl-[acyl-carrier-protein] C-acyltransferase (decarboxylating) | H+ + Dodecanoyl-ACP + Malonyl-acyl-carrierprotein- -> CO2 + 3-oxotetradecanoyl-acp + ACP | cytosol | 2.3.1.179, 2.3.1.41 | contig_201_pilon_pilon_773542_772019 or contig_201_pilon_pilon_737302_738534 or contig_201_pilon_pilon_733702_734673 | -
3-oxoacyl-[acyl-carrier-protein] synthase (n-C12:1) | H+ + Malonyl-acyl-carrierprotein- + cis-dec-3-enoyl-[acyl-carrier protein] -> CO2 + ACP + 3-oxo-cis-dodec-5-enoyl-[acyl-carrier protein] | cytosol | 2.3.1.179, 2.3.1.41 | contig_201_pilon_pilon_737302_738534 | -
3-oxoacyl-[acyl-carrier-protein] reductase (n-C12:1) | H+ + NADPH + 3-oxo-cis-dodec-5-enoyl-[acyl-carrier protein] <-> NADP + (R)-3-hydroxy-cis-dodec-5-enoyl-[acyl-carrier protein] | cytosol | 1.1.1.100 | contig_201_pilon_pilon_736558_737271 | -
3-oxoacyl-[acyl-carrier-protein] synthase (n-C14:1) | H+ + Malonyl-acyl-carrierprotein- + cis-dodec-5-enoyl-[acyl-carrier protein] -> CO2 + ACP + 3-oxo-cis-myristol-7-eoyl-[acyl-carrier protein] | cytosol | 2.3.1.179, 2.3.1.41 | contig_201_pilon_pilon_737302_738534 | -
3-oxoacyl-[acyl-carrier-protein] reductase (n-C14:1) | H+ + NADPH + 3-oxo-cis-myristol-7-eoyl-[acyl-carrier protein] <-> NADP + (R)-3-hydroxy-cis-myristol-7-eoyl-[acyl-carrier protein] | cytosol | 1.1.1.100 | contig_201_pilon_pilon_736558_737271 | -
3-oxoacyl-[acyl-carrier-protein] synthase (n-C16:1) | H+ + Malonyl-acyl-carrierprotein- + Tetradecenoyl-ACP -> CO2 + ACP + 3-oxo-cis-palm-9-eoyl-[acyl-carrier protein] | cytosol | 2.3.1.179, 2.3.1.41 | contig_201_pilon_pilon_737302_738534 | -
3-oxoacyl-[acyl-carrier-protein] reductase (n-C16:1) | H+ + NADPH + 3-oxo-cis-palm-9-eoyl-[acyl-carrier protein] <-> NADP + (R)-3-hydroxy-cis-palm-9-eoyl-[acyl-carrier protein] | cytosol | 1.1.1.100 | contig_201_pilon_pilon_736558_737271 | -
3-oxoacyl-[acyl-carrier-protein] synthase (n-C18:0) | H+ + Malonyl-acyl-carrierprotein- + Palmitoyl-ACP -> CO2 + ACP + 3-Oxooctadecanoyl-[acyl-carrier protein] | cytosol | 2.3.1.179, 2.3.1.41 | contig_201_pilon_pilon_737302_738534 | -
3-oxoacyl-[acyl-carrier-protein] reductase (n-C18:0) | H+ + NADPH + 3-Oxooctadecanoyl-[acyl-carrier protein] <-> NADP + R-3-Hydroxyoctadecanoyl-acyl-carrierprotein- | cytosol | 1.1.1.100 | contig_201_pilon_pilon_736558_737271 | -
3-oxoacyl-[acyl-carrier-protein] synthase (n-C18:1) | H+ + Malonyl-acyl-carrierprotein- + Hexadecenoyl-ACP -> CO2 + ACP + 3-oxo-cis-vacc-11-enoyl-[acyl-carrier protein] | cytosol | 2.3.1.179, 2.3.1.41 | contig_201_pilon_pilon_737302_738534 | -
3-oxoacyl-[acyl-carrier-protein] reductase (n-C18:1) | H+ + NADPH + 3-oxo-cis-vacc-11-enoyl-[acyl-carrier protein] <-> NADP + (R)-3-hydroxy-cis-vacc-11-enoyl-[acyl-carrier protein] | cytosol | 1.1.1.100 | contig_201_pilon_pilon_736558_737271 | -
b-ketoacyl synthetase (Iso-C14:0) | 12 H+ + 8 NADPH + 4 Malonyl-acyl-carrierprotein- + Iso-C6:0 ACP -> 4 H2O + 4 CO2 + 8 NADP + 4 ACP + Iso-C14:0 ACP | cytosol | 2.3.1.179, 2.3.1.41 | contig_201_pilon_pilon_737302_738534 | -
b-ketoacyl synthetase (Iso-C15:0) | 12 H+ + 8 NADPH + 4 Malonyl-acyl-carrierprotein- + Iso-C7:0 ACP -> 4 H2O + 4 CO2 + 8 NADP + 4 ACP + iso-C15:0 ACP | cytosol | 2.3.1.179, 2.3.1.41 | contig_201_pilon_pilon_737302_738534 | -
b-ketoacyl synthetase (C15:0) | 15 H+ + 10 NADPH + 5 Malonyl-acyl-carrierprotein- + Fatty Acid (n-C5:0 ACP) -> 5 H2O + 5 CO2 + 10 NADP + 5 ACP + pentadecanoyl-ACP (n-C15:0ACP) | cytosol | 2.3.1.179, 2.3.1.41 | contig_201_pilon_pilon_737302_738534 | -
b-ketoacyl synthetase (Iso-C16:0) | 15 H+ + 10 NADPH + 5 Malonyl-acyl-carrierprotein- + Iso-C6:0 ACP -> 5 H2O + 5 CO2 + 10 NADP + 5 ACP + Iso-C16:0 ACP | cytosol | 2.3.1.179, 2.3.1.41 | contig_201_pilon_pilon_737302_738534 | -
b-ketoacyl synthetase (C17:0) | 18 H+ + 12 NADPH + 6 Malonyl-acyl-carrierprotein- + Fatty Acid (n-C5:0 ACP) -> 6 H2O + 6 CO2 + 12 NADP + 6 ACP + heptadecanoyl-ACP (n-C17:0ACP) | cytosol | 2.3.1.179, 2.3.1.41 | contig_201_pilon_pilon_737302_738534 | -
MALONYL-ACPDECARBOX-RXN | H+ + Malonyl-acyl-carrierprotein- -> CO2 + Acetyl-ACP | cytosol | 2.3.1.179, 2.3.1.41 | contig_201_pilon_pilon_737302_738534 | -
Acyl-[acyl-carrier-protein]:malonyl-[acyl-carrier-protein] C-acyltransferase (decarboxylating) | H+ + Malonyl-acyl-carrierprotein- + Acetyl-ACP -> CO2 + Acetoacetyl-ACP + ACP | cytosol | 2.3.1.179, 2.3.1.41 | contig_201_pilon_pilon_773542_772019 or contig_201_pilon_pilon_737302_738534 or contig_201_pilon_pilon_733702_734673 | -

Genes: contig_201_pilon_pilon_773542_772019, contig_201_pilon_pilon_736558_737271, contig_201_pilon_pilon_737302_738534, contig_201_pilon_pilon_733702_734673